Fatty acid biosynthesis in Pseudomonas aeruginosa
Subsystem of Pseudomonas_aeruginosa_UCBPP-PA14_SEED_model (liaochen1988/Source_code_for_Pseudomonas_Metabolomics_Paper), a genome-scale metabolic model of Pseudomonas aeruginosa. It holds 23 reactions and 16 genes.
The model file names no subsystems; reactions are grouped by the subsystem or pathway that their identifiers have in BiGG, VMH, KEGG or MetaCyc, so a group may be only a fragment of its pathway.

reaction | equation | compartment | EC | gene rule | PMID
rxn05324_c0: Dodecanoyl acyl carrier protein malonyl CoA C acyltransferasedecarboxylating oxoacyl and enoyl reducing | NADH + 2 H+ + (2E)-Dodecenoyl-[acp] → NAD + Dodecanoyl-ACP | cytosol_0 | 1.3.1.9, 2.3.1.86 | fig|287.6656.peg.3432 | -
rxn05345_c0: dodecanoyl acyl carrier protein malonyl acyl carrier protein C acyltransferase decarboxylating | Dodecanoyl-ACP + Malonyl-acyl-carrierprotein- → CO2 + 3-oxotetradecanoyl-acp + ACP | cytosol_0 | 2.3.1.179, 2.3.1.180, 2.3.1.41 | (fig|287.6656.peg.1723 and (fig|287.6656.peg.2124 or fig|287.6656.peg.3879)) or fig|287.6656.peg.3645 | -
rxn05458_c0: Acyl carrier protein acetyltransferase | CoA + H+ + hexadecanoyl-acp ⇌ Palmitoyl-CoA + ACP | cytosol_0 | - | fig|287.6656.peg.222 or fig|287.6656.peg.2120 | -
rxn05465_c0: Malonyl CoA acyl carrier protein S malonyltransferase | H+ + Malonyl-CoA + ACP ⇌ CoA + Malonyl-acyl-carrierprotein- | cytosol_0 | 2.3.1.39, 2.3.1.85, 2.3.1.86 | fig|287.6656.peg.2120 or fig|287.6656.peg.222 | -
rxn05346_c0: butyryl acyl carrier protein malonyl acyl carrier protein C acyltransferase decarboxylating | Butyryl-ACP + Malonyl-acyl-carrierprotein- → CO2 + 3-Oxohexanoyl-[acp] + ACP | cytosol_0 | 2.3.1.179, 2.3.1.180, 2.3.1.41 | (fig|287.6656.peg.1723 and (fig|287.6656.peg.3879 or fig|287.6656.peg.2124)) or fig|287.6656.peg.3645 | -
rxn08438_c0: fatty-acyl-ACP hydrolase | H2O + Octanoyl-ACP ⇌ H+ + octanoate + ACP | cytosol_0 | 3.1.2.-, 3.1.2.14 | fig|287.6656.peg.1431 | -
rxn05349_c0: acetyl-CoA:[acyl-carrier-protein] S-acetyltransferase | Acetyl-CoA + ACP ⇌ CoA + Acetyl-ACP | cytosol_0 | 2.3.1.179, 2.3.1.180, 2.3.1.38 | fig|287.6656.peg.1723 and (fig|287.6656.peg.2124 or fig|287.6656.peg.3879) | -
rxn05347_c0: Acyl acyl carrier protein malonyl acyl carrier protein C acyltransferase decarboxylating | Malonyl-acyl-carrierprotein- + Acetyl-ACP → CO2 + Acetoacetyl-ACP + ACP | cytosol_0 | 2.3.1.179, 2.3.1.180, 2.3.1.41 | (fig|287.6656.peg.1723 and (fig|287.6656.peg.3879 or fig|287.6656.peg.2124)) or fig|287.6656.peg.3645 | -
rxn08433_c0: fatty-acyl-ACP hydrolase | H2O + Decanoyl-ACP ⇌ H+ + Decanoate + ACP | cytosol_0 | 3.1.2.-, 3.1.2.14 | fig|287.6656.peg.1431 | -
rxn05350_c0: hexanoyl acyl carrier protein malonyl acyl carrier protein C acyltransferase decarboxylating | H+ + Hexanoyl-ACP + Malonyl-acyl-carrierprotein- → CO2 + 3-oxooctanoyl-acp + ACP | cytosol_0 | 2.3.1.179, 2.3.1.180, 2.3.1.41 | ((fig|287.6656.peg.3879 or fig|287.6656.peg.2124) and fig|287.6656.peg.1723) or fig|287.6656.peg.3645 | -
rxn05348_c0: Decanoyl acyl carrier protein malonyl acyl carrier protein C acyltransferase decarboxylating | Decanoyl-ACP + Malonyl-acyl-carrierprotein- → CO2 + 3-oxododecanoyl-acp + ACP | cytosol_0 | 2.3.1.179, 2.3.1.180, 2.3.1.41 | ((fig|287.6656.peg.2124 or fig|287.6656.peg.3879) and fig|287.6656.peg.1723) or fig|287.6656.peg.3645 | -
rxn05344_c0: Tetradecanoyl acyl carrier protein malonyl acyl carrier protein C acyltransferase decarboxylating | Myristoyl-ACP + Malonyl-acyl-carrierprotein- → CO2 + 3-oxohexadecanoyl-acp + ACP | cytosol_0 | 2.3.1.179, 2.3.1.180, 2.3.1.41 | (fig|287.6656.peg.1723 and (fig|287.6656.peg.3879 or fig|287.6656.peg.2124)) or fig|287.6656.peg.3645 | -
rxn05343_c0: Octanoyl acyl carrier protein malonyl acyl carrier protein C acyltransferase decarboxylating | Octanoyl-ACP + Malonyl-acyl-carrierprotein- → CO2 + 3-oxodecanoyl-acp + ACP | cytosol_0 | 2.3.1.179, 2.3.1.180, 2.3.1.41 | ((fig|287.6656.peg.3879 or fig|287.6656.peg.2124) and fig|287.6656.peg.1723) or fig|287.6656.peg.3645 | -
rxn05327_c0: Decanoyl acyl carrier protein malonyl CoA C acyltransferasedecarboxylating oxoacyl and enoyl reducing | NADH + 2 H+ + (2E)-Decenoyl-[acp] → NAD + Decanoyl-ACP | cytosol_0 | 1.3.1.9, 2.3.1.86 | fig|287.6656.peg.3432 | -
rxn05322_c0: Butyryl acyl carrier protein malonyl CoA C acyltransferasedecarboxylating oxoacyl and enoyl reducing | NADH + 2 H+ + But-2-enoyl-[acyl-carrier protein] → NAD + Butyryl-ACP | cytosol_0 | 1.3.1.9, 2.3.1.86 | fig|287.6656.peg.3432 | -
rxn07579_c0: rxn07579 | NADH + H+ + (2E)-Octadecenoyl-[acp] ⇌ NAD + Stearoyl-[acyl-carrier protein] | cytosol_0 | 1.3.1.-, 1.3.1.9 | fig|287.6656.peg.3432 | -
rxn05325_c0: Octanoyl acyl carrier protein malonyl CoA C acyltransferasedecarboxylating oxoacyl and enoyl reducing | NADH + H+ + (2E)-Octenoyl-[acp] → NAD + Octanoyl-ACP | cytosol_0 | 1.3.1.9, 2.3.1.86 | fig|287.6656.peg.3432 | -
rxn00947_c0: Palmitate:CoA ligase (AMP-forming) | ATP + CoA + Palmitate → PPi + AMP + H+ + Palmitoyl-CoA | cytosol_0 | 6.2.1.3 | (fig|287.6656.peg.1759 or fig|287.6656.peg.1760 or fig|287.6656.peg.3637 or fig|287.6656.peg.1156) or fig|287.6656.peg.2631 | -
rxn00533_c0: Acetyl-CoA:carbon-dioxide ligase (ADP-forming) | ATP + Acetyl-CoA + H2CO3 ⇌ ADP + Phosphate + H+ + Malonyl-CoA | cytosol_0 | 6.4.1.2 | (fig|287.6656.peg.537 or fig|287.6656.peg.3043) or fig|287.6656.peg.536 | -
rxn05328_c0: Hexadecanoyl acyl carrier protein malonyl CoA C acyltransferasedecarboxylating oxoacyl and enoyl reducing | NADH + H+ + (2E)-Hexadecenoyl-[acp] → NAD + hexadecanoyl-acp | cytosol_0 | 1.3.1.9, 2.3.1.86 | fig|287.6656.peg.3432 | -
rxn05323_c0: Tetradecanoyl acyl carrier protein malonyl CoA C acyltransferasedecarboxylating oxoacyl and enoyl reducing | NAD + Myristoyl-ACP ⇌ NADH + 2 H+ + (2E)-Tetradecenoyl-[acp] | cytosol_0 | 1.3.1.9, 2.3.1.86 | fig|287.6656.peg.3432 | -
rxn05335_c0: (3R)-3-Hydroxypalmitoyl-[acyl-carrier-protein] hydro-lyase | (2E)-Tetradecenoyl-[acp] + H2O → HMA | cytosol_0 | 2.3.1.85, 2.3.1.86, 4.2.1.59 | unknown gene | -
rxn05326_c0: Hexanoyl acyl carrier protein malonyl CoA C acyltransferasedecarboxylating oxoacyl and enoyl reducing | NADH + H+ + (2E)-Hexenoyl-[acp] → NAD + Hexanoyl-ACP | cytosol_0 | 1.3.1.9, 2.3.1.86 | fig|287.6656.peg.3432 | -